Glycolysis / Gluconeogenesis in Rickettsia canadensis (strain McKiel)
Subsystem of Path2Models BMID000000141533, a genome-scale metabolic model of Rickettsia canadensis (strain McKiel). It holds 6 reactions and 8 genes.
The model assigns no subsystems; reactions are grouped by the KEGG pathway of their KEGG reaction, so a group may be only a fragment of its pathway. Arrows are two-way because the pipeline did not curate directions.

1. pyruvate:thiamin diphosphate acetaldehydetransferase (decarboxylating), EC 1.2.4.1, 2.2.1.6, 4.1.1.1
   H(+) + H(+) + pyruvate + Thiamine diphosphate ⇌ CO(2) + 2-Hydroxyethyl-ThPP  (intracellular)
   Genes: A1E_01500 or A1E_01505 or A1E_02490 or A1E_02755 or A1E_05125
   KEGG R00014

2. R03270, EC 1.2.4.1
   H(+) + [Dihydrolipoyllysine-residue acetyltransferase] S-acetyldihydrolipoyllysine + Thiamine diphosphate ⇌ 2-Hydroxyethyl-ThPP + Enzyme N6-(lipoyl)lysine  (intracellular)
   Genes: A1E_01500 or A1E_01505 or A1E_02490 or A1E_02755 or A1E_05125
   KEGG R03270

3. enzyme N6-(dihydrolipoyl)lysine:NAD+ oxidoreductase, EC 1.8.1.4
   H(+) + NADH(2-) + Enzyme N6-(lipoyl)lysine ⇌ dihydrolipoylprotein + NAD(+)  (intracellular)
   Genes: A1E_02490 or A1E_05125 or A1E_00930 or A1E_00935 or A1E_01500 or A1E_01505 or A1E_02755
   KEGG R07618

4. acetyl-CoA:enzyme N6-(dihydrolipoyl)lysine S-acetyltransferase, EC 2.3.1.12
   dihydrolipoylprotein + acetyl-CoA(4-) ⇌ CoA + [Dihydrolipoyllysine-residue acetyltransferase] S-acetyldihydrolipoyllysine  (intracellular)
   Genes: A1E_02755 or A1E_01500 or A1E_01505 or A1E_02490 or A1E_05125
   KEGG R02569

5. pyruvate:ferredoxin 2-oxidoreductase (CoA-acetylating), EC 1.2.7.-, 1.2.7.1
   H(+) + CO(2) + reduced ferredoxin + acetyl-CoA(4-) ⇌ CoA + oxidized ferredoxin + pyruvate  (intracellular)
   Genes: A1E_01500 or A1E_01505 or A1E_02490 or A1E_02755 or A1E_05125
   KEGG R01196

6. ATP:pyruvate 2-O-phosphotransferase, EC 2.7.1.40
   pyruvate + ATP ⇌ H(+) + ADP + phosphoenolpyruvate  (intracellular)
   Genes: A1E_00260
   KEGG R00200